One subsystem of ICLAU Benito-Vaquerizo (cobra) (asuazos/Tesis_DIB), a genome-scale metabolic model of an organism or community that the file does not name: 16 reactions and 18 genes.
The model file names no subsystems; reactions are grouped by the subsystem or pathway that their identifiers have in BiGG, VMH, KEGG or MetaCyc, so a group may be only a fragment of its pathway.

1. serine O-acetyltransferase, EC 2.3.1.30
   L-Serine + Acetyl-CoA => coenzyme A + O-Acetyl-L-serine  (cytosol_auto)
   Genes: CAETHG_RS08590

2. O3-Acetyl-L-serine acetate-lyase (adding hydrogen sulfide), EC 2.5.1.47, 2.5.1.65
   hydrogen sulfide + O-Acetyl-L-serine => Acetate + L-Cysteine + H+  (cytosol_auto)
   Genes: CAETHG_RS14360 or CAETHG_RS08595

3. L-Cysteine L-homocysteine-lyase (deaminating), EC 4.1.99.1, 4.4.1.1, 4.4.1.28
   L-Cysteine + H2O => hydrogen sulfide + NH3 + Pyruvate  (cytosol_auto)
   Genes: CAETHG_RS02370

4. O-Acetyl-L-homoserine acetate-lyase (adding methanethiol), EC 2.5.1.49, 4.2.99.10
   hydrogen sulfide + O-Acetyl-L-homoserine => Acetate + Homocysteine + H+  (cytosol_auto)
   Genes: CAETHG_RS13550 or CAETHG_RS19855

5. 5-Methyltetrahydrofolate:L-homocysteine S-methyltransferase, EC 2.1.1.13
   Homocysteine + 5-Methyltetrahydrofolate <=> L-Methionine + Tetrahydrofolate  (cytosol_auto)
   Genes: CAETHG_RS13555 or CAETHG_RS14005 or CAETHG_RS13980 or CAETHG_RS00695

6. ATP:L-methione S-adenosyltransferase, EC 2.5.1.6
   ATP + H2O + L-Methionine => Phosphate + diphosphate(4-) + S-Adenosyl-L-methionine  (cytosol_auto)
   Genes: CAETHG_RS11625

7. S-Adenosyl-L-methionine carboxy-lyase, EC 4.1.1.50
   H+ + S-Adenosyl-L-methionine => CO2 + S-Adenosylmethioninamine  (cytosol_auto)
   Genes: CAETHG_RS01030

8. S-Adenosylmethioninamine:putrescine 3-aminopropyltransferase, EC 2.5.1.16
   Putrescine + S-Adenosylmethioninamine => H+ + Spermidine + 5-Methylthioadenosine  (cytosol_auto)
   Genes: CAETHG_RS03880

9. Methylthioadenosine methylthioribohydrolase, EC 3.2.2.16, 3.2.2.9
   H2O + 5-Methylthioadenosine <=> Adenine + 5-Methylthio-D-ribose  (cytosol_auto)
   Genes: (CAETHG_RS15525 or CAETHG_RS19065 or CAETHG_RS03510) and (CAETHG_RS15525 or CAETHG_RS19065 or CAETHG_RS03510)

10. S-Adenosyl-L-homocysteine homocysteinylribohydrolase, EC 3.2.2.9
   H2O + S-Adenosyl-homocysteine <=> Adenine + S-Ribosylhomocysteine  (cytosol_auto)
   Genes: (CAETHG_RS15525 or CAETHG_RS19065 or CAETHG_RS03510) and (CAETHG_RS15525 or CAETHG_RS19065 or CAETHG_RS03510)

11. S-Adenosyl-L-methionine:DNA (cytosine-5-)-methyltransferase, EC 2.1.1.37
   S-Adenosyl-L-methionine + DNA cytosine => H+ + S-Adenosyl-homocysteine + DNA 5-methylcytosine  (cytosol_auto)
   Genes: CAETHG_RS02375

12. S-Adenosyl-L-homocysteine hydrolase, EC 3.3.1.1
   H2O + S-Adenosyl-homocysteine => Adenosine + Homocysteine  (cytosol_auto)

13. O-Succinyl-L-homoserine succinate-lyase (adding cysteine), EC 2.5.1.-, 2.5.1.48
   hydrogen sulfide + O-Succinyl-L-homoserine => Homocysteine + H+ + Succinate  (cytosol_auto)
   Genes: CAETHG_RS13550 or CAETHG_RS19855 or CAETHG_RS02370

14. O-Succinyl-L-homoserine succinate-lyase, EC 2.3.1.31
   Acetyl-CoA + L-Homoserine => coenzyme A + O-Acetyl-L-homoserine  (cytosol_auto)

15. O-Acetyl-L-homoserine acetate-lyase (adding methanethiol)
   H2S2O3 + O-Acetyl-L-homoserine + trdrd => Acetate + Homocysteine + Sulfite + trdox  (cytosol_auto)
   Genes: CAETHG_RS13550 or CAETHG_RS19855

16. Succinyl-CoA:L-homoserine O-succinyltransferase, EC 2.3.1.46
   Succinyl-CoA + L-Homoserine => coenzyme A + O-Succinyl-L-homoserine  (cytosol_auto)
   Genes: CAETHG_RS02345

Genes: CAETHG_RS11625, CAETHG_RS01030, CAETHG_RS15525, CAETHG_RS19065, CAETHG_RS03510, CAETHG_RS08590, CAETHG_RS02370, CAETHG_RS14360, CAETHG_RS08595, CAETHG_RS13555, CAETHG_RS14005, CAETHG_RS13980, CAETHG_RS00695, CAETHG_RS13550, CAETHG_RS19855, CAETHG_RS02345, CAETHG_RS03880, CAETHG_RS02375

Subsystem: Cysteine and methionine metabolism